One subsystem of Results_151015_negative_control_0.25_iMM904_NADcorrected_1127_FTHFLm_YPD_g_m_n_c (tlawrence3/Tasmanian-Devil), a genome-scale metabolic model of Saccharomyces cerevisiae S288C: 10 reactions and 9 genes.
The model file names no subsystems; reactions are grouped by the subsystem or pathway that their identifiers have in BiGG, VMH, KEGG or MetaCyc, so a group may be only a fragment of its pathway.

1. L aminoadipate semialdehyde dehydrogenase  NADPH, EC 1.2.1.95, 1.2.1.
   L 2 Aminoadipate → L 2 Aminoadipate 6 semialdehyde  (cytosol)
   Genes: LYS2 and LYS5

2. Saccharopine dehydrogenase  NADP  L glutamate forming, EC 1.5.1.10, 1.5.1.9
   L 2 Aminoadipate 6 semialdehyde + L_Glutamate ⇌ L_Saccharopine  (cytosol)
   Genes: LYS9

3. Saccharopine dehydrogenase  NAD  L lysine forming, EC 1.5.1.7
   L_Saccharopine ⇌ 2_Oxoglutarate + L_Lysine  (cytosol)
   Genes: LYS1

4. Homoserine kinase, EC 2.7.1.39
   L_Homoserine → O Phospho L homoserine  (cytosol)
   Genes: THR1

5. Threonine synthase, EC 4.2.3.1
   O Phospho L homoserine → L_Threonine  (cytosol)
   Genes: THR4

6. 2 methylcitrate dehydratase  mitochondrial
   2 Hydroxybutane 1 2 4 tricarboxylate ⇌ But 1 ene 1 2 4 tricarboxylate  (mitochondrion)

7. Homoacontinate hydratase  mitochondrial, EC 4.2.1.114, 4.2.1.36
   But 1 ene 1 2 4 tricarboxylate ⇌ Homoisocitrate  (mitochondrion)
   Genes: LYS4

8. Homoisocitrate dehydrogenase, EC 1.1.1.155, 1.1.1.286, 1.1.1.87
   Homoisocitrate ⇌ Oxaloglutarate  (mitochondrion)
   Genes: LYS12

9. Non enzymatic reaction, EC 1.1.1.286, 1.1.1.87
   Oxaloglutarate ⇌ 2_Oxoadipate + CO2  (mitochondrion)

10. L threonine deaminase  mitochondrial, EC 4.3.1.19
   L_Threonine → 2_Oxobutanoate  (mitochondrion)
   Genes: ILV1

Subsystem: Threonine and Lysine Metabolism